Reactions with no subsystem in Campylobacter fetus subsp. fetus 82-40
Subsystem of 360106.6 (emmamglass/PATHGENN), a genome-scale metabolic model of Campylobacter fetus subsp. fetus 82-40. It holds 79 reactions and 100 genes.
Identifiers like dwd:DSCW_56680 are KEGG genes, often of other species, which seem to stand in for this genome's matching genes.

1. Pled (rxn26310_c), EC 2.7.7.65
   2 GTP ⇌ 2 H+ + cdiGMP + 2 PPi  (cytosol)
   Genes: dwd:DSCW_56680 or salq:SYNTR_2283 or gtl:EP073_00665 or nwr:E3U44_04855 or caby:Cabys_1654 or hmr:Hipma_0333 or mpur:MARPU_11275 or dti:Desti_0042 or mpy:Mpsy_1340 or nmu:Nmul_A2693 or nap:C3L23_05350 or vbh:CMV30_08950 or cdrk:B9W14_01885 or paco:AACT_2886 or ask:EI285_02345 or sbx:CA265_01480 or mpz:Marpi_0688 or dav:DESACE_07545 or arp:NIES39_C01090 or tjr:TherJR_1765 or lsd:EMK97_18055 or chit:FW415_16785 or mhaz:BHR79_03895 or mbd:MEBOL_006620

2. Phosphodiesterase (Misleading) (rxn26073_c), EC 3.1.4.52
   H2O + cdiGMP ⇌ 5'-Phosphoguanylyl(3'->5')guanosine + H+  (cytosol)
   Genes: zdf:AN401_00140 or mad:HP15_p187g91 or amac:MASE_09290 or sks:FCN78_13890

3. Acylphosphatase (rxn34191_c), EC 3.6.1.7
   1,3-Bisphospho-D-glycerate + H2O → 3-Phosphoglycerate + Phosphate + H+  (cytosol)
   Genes: sca:SCA_1047

4. Udp-Glucose:1,2-Diacyl-3-O-(Alpha-D-Glucopyranosyl)-Sn-Glycerol (1->2) Glucosyltransferase (rxn06869_c), EC 2.4.1.208
   1,2-Diacyl-3-O-(alpha-D-glucopyranosyl)-sn-glycerol + UDP-glucose ⇌ Glcalpha1->2Glcalpha1->3acyl2Gro + UDP  (cytosol)
   Genes: mpz:Marpi_0432

5. Udp Glucose Nad 6 Oxidoreductase (rxn31394_c)
   H2O + NAD + UDP-glucose → UDPglucuronate + NADH + 4 H+  (cytosol)
   Genes: cff:CFF8240_1388

6. Dinucleotide nucleotidohydrolase (rxn05763_c), EC 3.6.1.9
   Dinucleotide + H2O ⇌ 2 Mononucleotide + 2 H+  (cytosol)
   Genes: nah:F5544_28270

7. 2-oxoglutarate synthase (rxn31312_c), EC 1.2.7.3
   CO2 + H+ + Succinyl-CoA + Reducedferredoxin ⇌ CoA + 2-Oxoglutarate + Oxidizedferredoxin  (cytosol)
   Genes: cff:CFF8240_0906 or cff:CFF8240_0908 or mtho:MOTHE_c00400 or cff:CFF8240_0909 or cff:CFF8240_0907

8. (FeFe)-hydrogenase (rxn35454_c), EC 1.12.7.2, 1.12.99.-
   2 H+ + 2 Reducedferredoxin ⇌ 2 Oxidizedferredoxin + H2  (cytosol)
   Genes: vai:BU251_04515 or rrf:F11_01620 or thg:TCELL_1277 or emi:Emin_1130

9. Hydrogen-sulfide:ferredoxin oxidoreductase (rxn35488_c), EC 1.8.7.1
   7 H+ + Selenite + 6 Reducedferredoxin ⇌ 3 H2O + Selenide + 6 Oxidizedferredoxin  (cytosol)
   Genes: ppn:Palpr_1617

10. Hydrogen selenide:NADP+ oxidoreductase (rxn06418_c), EC 1.8.1.2
   3 H2O + 3 NADPH + Selenide ⇌ 3 NADP + 10 H+ + Selenite  (cytosol)

11. rxn41598_c, EC 1.18.6.2
   12 Reduced-ferredoxins + 40 H2O + 40 ATP + N2 ⇌ 12 Oxidized-ferredoxins + 40 ADP + 40 Phosphate + 2 NH3 + 26 H+ + 3 H2  (cytosol)

12. Nicotinate Nucleotide Pyrophosphate Phosphoribosyltransferase Carboxylating (rxn31437_c)
   3 Quinolinate + H+ + 5 PRPP → 13 CO + 6 PPi + 3 Nicotinate ribonucleotide  (cytosol)
   Genes: hac:Hac_0200 or cff:CFF8240_0821

13. 3'(2'),5'-BISPHOSPHATE-NUCLEOTIDASE-RXN (rxn32810_c), EC 3.1.3.7
   H2O + Adenosine 3-5-bisphosphate → Phosphate + AMP  (cytosol)
   Genes: cff:CFF8240_0179 or dal:Dalk_2742 or falb:HYN59_10845

14. ATP:adenylylsulfate 3'-phosphotransferase (rxn03372_c), EC 2.7.1.25
   Adenylylselenate + ATP ⇌ 3'-Phosphoadenylylselenate + ADP + H+  (cytosol)
   Genes: fpla:A4U99_03100 or gxl:H845_1736 or brk:CWS35_01960 or cad:Curi_c25190 or pmob:HG718_01310 or taz:TREAZ_1731

15. Hydrogen Sulfide Nadp Oxidoreductase (rxn31408_c)
   H2S + 3 H2O + NADP ⇌ NADPH + 5 H+ + Sulfite  (cytosol)
   Genes: roo:G5S37_05320 or abu:Abu_0730

16. O3-Acetyl-L-serine acetate-lyase (adding hydrogen sulfide) (rxn33241_c), EC 2.5.1.47, 2.5.1.49
   H2S2O3 + O-Acetyl-L-serine + trdrd ⇌ Acetate + H+ + Sulfite + L-Cysteine + trdox  (cytosol)
   Genes: cff:CFF8240_0919 or cff:CFF8240_0922

17. Protein biosynthesis (protein_rxn)
   0.5 L-Alanine + 0.25 L-Arginine + 0.5 L-Asparagine + 0.5 L-Aspartate + 0.05 L-Cysteine + 0.25 L-Glutamine + 0.5 L-Glutamate + 0.5 Glycine + 0.05 L-Histidine + 0.5 L-Isoleucine + 0.5 L-Leucine + 0.5 L-Lysine + 0.25 L-Methionine + 0.5 L-Phenylalanine + 0.25 L-Proline + 0.5 L-Serine + 0.5 L-Threonine + 0.05 L-Tryptophan + 0.25 L-Tyrosine + 0.5 L-Valine + H2O + 20 ATP → Protein biosynthesis + 20 ADP + 20 Phosphate  (cytosol)

18. Biomass Reaction (biomass_GmNeg)
   0.4 Protein biosynthesis + 0.15 RNA transcription + 0.05 DNA replication + 0.05 Lipid + 0.2 Cofactor Pool + 20 H2O + 20 ATP → Biomass + 20 ADP + 20 Phosphate  (cytosol)

19. Atp:L-Selenomethione S-Adenosyltransferase (rxn03264_c), EC 2.5.1.6
   H2O + ATP + Selenomethionine ⇌ Se-Adenosylselenomethionine + Phosphate + PPi + H+  (cytosol)
   Genes: cff:CFF8240_0721

20. tRNA-guanine:queuine tRNA-ribosyltransferase (rxn06485_c), EC 2.4.2.29
   Base Q + tRNA guanine ⇌ tRNA queuine + Guanine  (cytosol)
   Genes: cff:CFF8240_0980 or psf:PSE_3210

21. Methanol Hydrogen Peroxide Oxidoreductase (rxn31397_c), EC 1.11.1.21, 1.11.1.6, 1.11.1.7
   H2O2 + Methanol → Formaldehyde + 2 H2O  (cytosol)
   Genes: cft:CFF04554_1761 or cfz:CSG_19400 or cff:CFF8240_1057 or rsa:RSal33209_0845

22. Monocarboxylic acid amide amidohydrolase (rxn06522_c), EC 3.5.1.4
   Monocarboxylic acid amide + H2O ⇌ NH3 + Carboxylic acid  (cytosol)
   Genes: lagg:B0E33_10030

23. Aconitate Hydratase, Glyoxysome (rxn35518_c), EC 4.2.1.3
   Citrate ⇌ Isocitrate  (cytosol)
   Genes: cff:CFF8240_0997

24. 4-(phosphonooxy)threonine:NAD oxidoreductase (rxn11663_c), EC 1.1.1.262
   NAD + 4-(Phosphonooxy)-threonine → NADH + CO2 + 3-Amino-2-oxopropyl phosphate  (cytosol)
   Genes: cff:CFF8240_0681 or rhj:HZY79_12550

25. 1.3.1.10-RXN (rxn37889_c), EC 1.3.1.104, 1.3.1.39
   Acyl-[acyl-carrier protein] + NADP ⇌ trans-2,3-Dehydroacyl-[acyl-carrier protein] + NADPH + H+  (cytosol)
   Genes: cft:CFF04554_1439

26. NADH:(quinone-acceptor) oxidoreductase (rxn06429_c), EC 1.6.5.2
   Vitamin K + NADH + H+ ⇌ Reduced Vitamin K + NAD  (cytosol)
   Genes: bcz:BCE33L3128 or nfl:COO91_09406

27. (S)-2-Acetolactate pyruvate-lyase (carboxylating) (rxn34626_c), EC 2.2.1.6
   2-Hydroxyethyl-ThPP + Pyruvate ⇌ (2S)-2-hydroxy-2-methyl-3-oxobutanoate + TPP  (cytosol)
   Genes: cff:CFF8240_0816 or cff:CFF8240_0817

28. (S)-2-Aceto-2-hydroxybutanoate pyruvate-lyase (carboxylating) (rxn31792_c), EC 2.2.1.6
   2-Oxobutyrate + 2-Hydroxyethyl-ThPP ⇌ 2-Aceto-2-hydroxybutanoate + TPP  (cytosol)
   Genes: cff:CFF8240_0816 or cff:CFF8240_0817

29. 2-Acetolactate pyruvate-lyase (carboxylating) (rxn33391_c), EC 2.2.1.6
   Pyruvate + 2-Hydroxyethyl-ThPP ⇌ TPP + ALCTT  (cytosol)
   Genes: cff:CFF8240_0816 or cff:CFF8240_0817

30. [enzyme]-S-sulfanylcysteine:tRNA-uridine sulfurtransferase(ATP-hydrolysing) (rxn14132_c), EC 2.8.1.4
   tRNA uridine + C15812 + ATP ⇌ tRNA containing s2U + C15811 + PPi + AMP  (cytosol)
   Genes: cff:CFF8240_1482 or cff:CFF8240_1746

31. Dihydrolipoamide Dehydrogenase (rxn38078_c), EC 1.8.1.4
   Dihydrolipoamide + NAD ⇌ NADH + H+ + Lipoamide  (cytosol)
   Genes: acr:Acry_1621

32. 3-Methyl-2-Oxobutanoate:Lipoamide Oxidoreductase(Decarboxylating And Acceptor-2-Methylpropanoylating) (rxn30541_c), EC 1.2.4.4
   3-Methyl-2-oxobutanoate + Lipoamide + H+ → S-(2-Methylpropionyl)-dihydrolipoamide + CO2  (cytosol)
   Genes: vbl:L21SP4_02476

33. 2-oxoisovalerate dehydrogenase, putative / 3-methyl-2-oxobutanoate dehydrogenase, putative / branched-chain alpha-keto acid dehydrogenase E1 alpha subunit, putative (rxn31250_c), EC 1.2.4.4
   2-Oxo-3-methylvalerate + H+ + Lipoamide ⇌ S-(2-Methylbutanoyl)-dihydrolipoamide + CO2  (cytosol)
   Genes: vbl:L21SP4_02476

34. UDP-glucose:ditrans,octacis-undecaprenyl-phosphate glucose phosphotransferase (rxn16485_c), EC 2.7.8.31
   (2Z,6Z,10Z,14Z,18Z,22Z,26Z,30Z,34E,38E)-3,7,11,15,19,23,27,31,35,39,43-undecamethyltetratetraconta-2,6,10,14,18,22,26,30,34,38,42-undecaen-1-yl phosphate + UDP-glucose ⇌ alpha-D-Glucopyranosyl-diphospho-ditrans,octacis-undecaprenol + UMP  (cytosol)
   Genes: pbor:BSF38_00473 or bbt:BBta_1068

35. Acetaldehyde oxime hydro-lyase (rxn02030_c), EC 4.99.1.5
   Aldoxime ⇌ H2O + R-CN  (cytosol)
   Genes: noh:G5V57_16060

36. tRNA containing 5-carboxymethylaminomethyl-2-thiouridine:oxygenoxidoreductase (rxn13976_c), EC 1.5.3.-
   tRNA containing cnm5s2U + H2O + O2 ⇌ tRNA containing 5-aminomethyl-2-thiouridine + H2O2 + Glyoxalate  (cytosol)
   Genes: cff:CFF8240_1208

37. S-adenosyl-L-methionine:tRNA 5-methylaminomethyl-2-thiouridinemethyltransferase (rxn14216_c), EC 2.1.1.61
   tRNA containing 5-aminomethyl-2-thiouridine + S-Adenosyl-L-methionine ⇌ tRNA containing 5-methylaminomethyl-2-thiouridylate + S-Adenosyl-homocysteine + H+  (cytosol)
   Genes: cff:CFF8240_1208

38. glutathione-disulfide reductase (rxn34789_c), EC 1.8.1.7
   NADH + H+ + Oxidized glutathione ⇌ NAD + 2 GSH  (cytosol)
   Genes: llm:llmg_2331

39. Histidinol dehydrogenase (rxn28381_c), EC 1.1.1.23
   H2O + 2 NAD + L-Histidinol ⇌ 2 NADH + 3 H+ + L-Histidine  (cytosol)
   Genes: tpi:TREPR_3204 or cff:CFF8240_0519

40. N-Acetylmuramoyl-Ala amidohydrolase (rxn02875_c), EC 3.5.1.28
   N-Acetylmuramoyl-Ala + H2O ⇌ N-Acetyl-D-muramoate + L-Alanine  (cytosol)
   Genes: ppe:PEPE_0453 or cfv:CFVI03293_1206 or vex:VEA_002256

41. Plastoquinol:oxidized-plastocyanin oxidoreductase (rxn12059_c), EC 1.10.9.1
   Plastoquinol-9 + 2 Oxidized plastocyanin ⇌ Plastoquinone A + 2 Reduced plastocyanin + 2 H+  (cytosol)
   Genes: gbm:Gbem_1088

42. Plastoquinol:oxidized-plastocyanin oxidoreductase (rxn11995_c), EC 1.10.9.1
   Plastoquinol-1 + 2 Oxidized plastocyanin ⇌ Plastoquinone-1 + 2 H+ + 2 Reduced plastocyanin  (cytosol)
   Genes: gbm:Gbem_1088

43. CTP:tRNA cytidylyltransferase (rxn16221_c), EC 2.7.7.72
   tRNA with a 3' cytidine + CTP ⇌ tRNA with a 3' CC + PPi + H+  (cytosol)
   Genes: cfz:CSG_9780

44. ATP:tRNA adenylyltransferase (rxn16223_c), EC 2.7.7.72
   tRNA with a 3' CC + ATP ⇌ tRNA with a 3' CCA end + PPi + H+  (cytosol)
   Genes: cfz:CSG_9780

45. ATP:N-acetyl-D-glucosamine 1-phosphotransferase (rxn15882_c), EC 2.7.1.162
   ATP + N-Acetyl-beta-D-glucosamine ⇌ 2-acetamido-2-deoxy-1-O-phosphonato-alpha-D-glucopyranose + ADP + H+  (cytosol)
   Genes: bapi:BBC0122_001370

46. Malate Oxidase (rxn20161_c), EC 1.1.3.3
   O2 + L-Malate → H2O2 + Oxaloacetate  (cytosol)
   Genes: cff:CFF8240_0628

47. dTDPglucose 4-epimerase (rxn32605_c), EC 5.1.3.2
   dTDPglucose ⇌ dTDP-galactose  (cytosol)
   Genes: hebr:AEBR_2863 or cff:CFF8240_1392

48. Os03g0599800 protein (rxn21936_c), EC 5.4.99.30
   UDP-L-arabinofuranose ⇌ UDP-L-arabinose  (cytosol)
   Genes: cff:CFF8240_1602

49. CDP-Diacylglycerol pyrophostatase (n-C14:0) (rxn08200_c), EC 3.6.1.26
   CDP-1,2-ditetradecanoylglycerol + H2O ⇌ 1,2-ditetradecanoyl-sn-glycerol 3-phosphate + CMP + H+  (cytosol)

50. diacylglycerol kinase (n-C14:0) (rxn08295_c), EC 2.7.1.107
   ATP + 1,2-Diacyl-sn-glycerol ditetradecanoyl ⇌ ADP + 1,2-ditetradecanoyl-sn-glycerol 3-phosphate  (cytosol)

51. 1-tetradecanoyl-sn-glycerol 3-phosphate O-acyltransferase (n-C14:0) (rxn08084_c), EC 2.3.1.51
   1-tetradecanoyl-sn-glycerol 3-phosphate + H+ + Myristoyl-ACP ⇌ 1,2-ditetradecanoyl-sn-glycerol 3-phosphate + ACP  (cytosol)

52. glycerol-3-phosphate acyltransferase (C14:0) (rxn08547_c), EC 2.3.1.15
   Glycerol-3-phosphate + Myristoyl-ACP ⇌ 1-tetradecanoyl-sn-glycerol 3-phosphate + ACP  (cytosol)

53. CDP-Diacylglycerol pyrophostatase (n-C16:0) (rxn08202_c), EC 3.6.1.26
   CDP-1,2-dihexadecanoylglycerol + H2O ⇌ CMP + H+ + 1,2-dihexadecanoyl-sn-glycerol 3-phosphate  (cytosol)

54. Phospholipase A1 (phosphatidate, n-C16:0) (periplasm) (rxn09126_c), EC 3.1.1.32
   1,2-dihexadecanoyl-sn-glycerol 3-phosphate + H2O ⇌ 2-hexadecanoyl-sn-glycerol 3-phosphate + H+ + Palmitate  (cytosol)

55. Lysophospholipase L2 (2-acylglycerophosphotidate, n-C16:0) (rxn08820_c), EC 3.1.1.5
   H2O + 2-hexadecanoyl-sn-glycerol 3-phosphate ⇌ 2 H+ + Glycerol-3-phosphate + Palmitate  (cytosol)

56. Lysophospholipase L2 (2-acylglycerophosphotidate, n-C18:0) (rxn08822_c), EC 3.1.1.5
   2-octadecanoyl-sn-glycerol 3-phosphate + H2O ⇌ ocdca + 2 H+ + Glycerol-3-phosphate  (cytosol)

57. Phosphatidylglycerol synthase (n-C14:0) (rxn09109_c), EC 2.7.8.5
   Glycerol-3-phosphate + CDP-1,2-ditetradecanoylglycerol ⇌ Phosphatidylglycerophosphate ditetradecanoyl + CMP  (cytosol)

58. Lipid composition (lipid_rxn)
   0.005 Phosphatidylglycerophosphate ditetradecanoyl + 0.005 Phosphatidylglycerophosphate dihexadecanoyl + 0.005 Phosphatidylglycerol dioctadecanoyl + 0.005 Diglucosyl-1,2 dipalmitoylglycerol + 0.005 Diglucosyl-1,2 dimyristoylglycerol + 0.005 Monoglucosyl-1,2 dipalmitoylglycerol + 0.005 Monoglucosyl-1,2 dimyristoylglycerol → Lipid  (cytosol)

59. Phosphatidylglycerol synthase (n-C16:0) (rxn09111_c), EC 2.7.8.5
   Glycerol-3-phosphate + CDP-1,2-dihexadecanoylglycerol ⇌ Phosphatidylglycerophosphate dihexadecanoyl + CMP  (cytosol)

60. Phosphatidylglycerol synthase (n-C18:0) (rxn09113_c), EC 2.7.8.5
   Glycerol-3-phosphate + CDP-1,2-dioctadecanoylglycerol ⇌ Phosphatidylglycerophosphate dioctadecanoyl + CMP  (cytosol)

61. phosphatidylglycerol phosphate phosphatase (n-C18:0) (rxn09106_c), EC 3.1.3.27
   H2O + Phosphatidylglycerophosphate dioctadecanoyl ⇌ Phosphatidylglycerol dioctadecanoyl + Phosphate + H+  (cytosol)

62. Phospholipase A1 (phosphatidate, n-C18:0) (periplasm) (rxn09128_c), EC 3.1.1.32
   H2O + 1,2-dioctadecanoyl-sn-glycerol 3-phosphate ⇌ H+ + ocdca + 2-octadecanoyl-sn-glycerol 3-phosphate  (cytosol)

63. diacylglycerol kinase (n-C16:0) (rxn34879_c), EC 2.7.1.107
   ATP + 1,2-Diacyl-sn-glycerol dihexadecanoyl ⇌ ADP + 1,2-dihexadecanoyl-sn-glycerol 3-phosphate  (cytosol)

64. rxn47121_c
   UTP + Deoxyadenosine ⇌ UDP + H+ + dAMP  (cytosol)

65. Fatty acid oxidation (octadecanoate) (rxn10106_c)
   8 NADH + PPi + AMP + 9 Acetyl-CoA + 9 H+ + 8 FADH2 → 8 H2O + ATP + 8 NAD + 9 CoA + 8 FAD + ocdca  (cytosol)

66. myristoyl-UDP-glucosyltransferase (monoglucosyl) (rxn10281_c)
   1,2-Diacyl-sn-glycerol ditetradecanoyl + UDP-glucose ⇌ Monoglucosyl-1,2 dimyristoylglycerol + UDP  (cytosol)

67. myristoyl-UDP-glucosyltransferase (diglucosyl) (rxn10272_c)
   UDP-glucose + Monoglucosyl-1,2 dimyristoylglycerol ⇌ Diglucosyl-1,2 dimyristoylglycerol + UDP  (cytosol)

68. Fatty acid oxidation (n-C16:0) (rxn10104_c)
   7 NADH + PPi + AMP + 8 Acetyl-CoA + 8 H+ + 7 FADH2 → 7 H2O + ATP + 7 NAD + 8 CoA + 7 FAD + Palmitate  (cytosol)

69. Sodium Pump (rxn18910_c), EC 3.6.3.9, 7.2.2.l
   3 Na+ [extracellular] + H2O [extracellular] + ATP [cytosol] + 2 K+ [extracellular] ⇌ 2 K+ [cytosol] + 3 Na+ [cytosol] + ADP [cytosol] + Phosphate [cytosol] + H+ [cytosol]

70. RNA transcription (rna_rxn)
   0.5 CTP + 0.5 UTP + 2 ATP + 0.5 GTP + H2O → RNA transcription + 2 ADP + 2 Phosphate + PPi  (cytosol)

71. CDP-Diacylglycerol pyrophostatase (n-C18:0) (rxn08204_c), EC 3.6.1.26
   CDP-1,2-dioctadecanoylglycerol + H2O ⇌ 1,2-dioctadecanoyl-sn-glycerol 3-phosphate + CMP + H+  (cytosol)

72. palmitoyl-UDP-glucosyltransferase (monoglucosyl) (rxn10280_c)
   1,2-Diacyl-sn-glycerol dihexadecanoyl + UDP-glucose ⇌ Monoglucosyl-1,2 dipalmitoylglycerol + UDP  (cytosol)

73. palmitoyl-UDP-glucosyltransferase (diglucosyl) (rxn10271_c)
   UDP-glucose + Monoglucosyl-1,2 dipalmitoylglycerol ⇌ Diglucosyl-1,2 dipalmitoylglycerol + UDP  (cytosol)

74. DNA replication (dna_rxn)
   dATP + 0.5 dCTP + TTP + 0.5 dGTP + 4 ATP + H2O → DNA replication + 4 ADP + 4 Phosphate + PPi  (cytosol)

75. Cofactor Pool (cofactor_rxn)
   0.005 Ca2+ + 0.005 BIOT + 0.005 PAN + 0.005 Pyridoxol + 0.005 Folate + 0.005 Nicotinamide + 0.005 ABEE + 0.005 Riboflavin + 0.005 Thiamin + 0.005 Co2+ + 0.005 Mn2+ + 0.005 Mg + 0.005 Na+ + 0.005 Fe2+ + 0.005 K+ + 0.005 Cl- + 0.005 Acetyl-CoA + 0.0005 CoA + 0.0005 FAD + 0.005 NAD + 0.005 NADH + 0.005 NADP + 0.005 NADPH + 0.005 ATP + 0.005 ADP + 0.5 Phosphate + 0.005 PPi + 0.005 GTP + 0.005 GDP → Cofactor Pool  (cytosol)

76. Acetyl-Coa Carboxylase (Biotin-Dependent) (rxn34705_c), EC 6.4.1.2
   Carboxybiotin-carboxyl-carrier protein + Acetyl-CoA ⇌ Holo-[carboxylase] + Malonyl-CoA  (cytosol)
   Genes: cff:CFF8240_0251 or cff:CFF8240_1364

77. biotin carboxylase (rxn34708_c), EC 6.3.4.14
   ATP + H2CO3 + Holo-[carboxylase] ⇌ ADP + Phosphate + H+ + Carboxybiotin-carboxyl-carrier protein  (cytosol)
   Genes: cff:CFF8240_1564

78. Cytochrome C Oxidase (rxn33884_c), EC 1.7.2.1, 1.9.3.1
   4 Cytochrome c2+ + O2 + 4 H+ ⇌ 4 Cytochrome c3+ + 2 H2O  (cytosol)
   Genes: hhy:Halhy_4875 or hyr:BSY239_3393

79. Nitrite:(acceptor) oxidoreductase (rxn14173_c), EC 1.7.99.4
   H2O + Nitrite + 2 Cytochrome c3+ ⇌ Nitrate + 3 H+ + 2 Cytochrome c2+  (cytosol)
   Genes: cff:CFF8240_1161

Genes: dwd:DSCW_56680, salq:SYNTR_2283, gtl:EP073_00665, nwr:E3U44_04855, caby:Cabys_1654, hmr:Hipma_0333, mpur:MARPU_11275, dti:Desti_0042, mpy:Mpsy_1340, nmu:Nmul_A2693, nap:C3L23_05350, vbh:CMV30_08950, cdrk:B9W14_01885, paco:AACT_2886, ask:EI285_02345, sbx:CA265_01480, mpz:Marpi_0688, dav:DESACE_07545, arp:NIES39_C01090, tjr:TherJR_1765, lsd:EMK97_18055, chit:FW415_16785, mhaz:BHR79_03895, mbd:MEBOL_006620, sca:SCA_1047, mpz:Marpi_0432, cff:CFF8240_1388, cff:CFF8240_0251, cff:CFF8240_1364, vbl:L21SP4_02476, zdf:AN401_00140, mad:HP15_p187g91, amac:MASE_09290, sks:FCN78_13890, hhy:Halhy_4875, hyr:BSY239_3393, nah:F5544_28270, cff:CFF8240_0906, cff:CFF8240_0908, mtho:MOTHE_c00400, cff:CFF8240_0909, cff:CFF8240_0907, hac:Hac_0200, cff:CFF8240_0821, cff:CFF8240_0179, dal:Dalk_2742, falb:HYN59_10845, fpla:A4U99_03100, gxl:H845_1736, brk:CWS35_01960, cad:Curi_c25190, pmob:HG718_01310, taz:TREAZ_1731, roo:G5S37_05320, abu:Abu_0730, cff:CFF8240_0721, cff:CFF8240_0980, psf:PSE_3210, cft:CFF04554_1761, cfz:CSG_19400, cff:CFF8240_1057, rsa:RSal33209_0845, vai:BU251_04515, rrf:F11_01620, thg:TCELL_1277, emi:Emin_1130, lagg:B0E33_10030, cff:CFF8240_0997, cff:CFF8240_0681, rhj:HZY79_12550, cft:CFF04554_1439, bcz:BCE33L3128, nfl:COO91_09406, cff:CFF8240_0816, cff:CFF8240_0817, cff:CFF8240_1482, cff:CFF8240_1746, acr:Acry_1621, pbor:BSF38_00473, bbt:BBta_1068, noh:G5V57_16060, cff:CFF8240_1208, llm:llmg_2331, cff:CFF8240_1564, tpi:TREPR_3204, cff:CFF8240_0519, ppe:PEPE_0453, cfv:CFVI03293_1206, vex:VEA_002256, gbm:Gbem_1088, cff:CFF8240_0919, cff:CFF8240_0922, cfz:CSG_9780, bapi:BBC0122_001370, cff:CFF8240_0628, hebr:AEBR_2863, cff:CFF8240_1392, cff:CFF8240_1602, ppn:Palpr_1617, cff:CFF8240_1161